# Nitrogen metabolism - Alteromonas macleodii Balearic Sea AD45
KEGG pathway amb00910
Organism: Alteromonas macleodii Balearic Sea AD45 (Prokaryotes > Bacteria > other Gammaproteobacteria > Alteromonas)
Genes are placed on KEGG's reference pathway by orthology. The organism may not use every step.
Class: Metabolism > Energy metabolism

The biological process of the nitrogen cycle is a complex interplay among different microorganisms catalyzing different reactions, where nitrogen is found in various oxidation states ranging from +5 in nitrate to -3 in ammonia. The core nitrogen cycle involves four reduction pathways and two oxidation pathways. Nitrogen fixation is the process of reducing atmospheric molecular nitrogen to ammonia, a biologically useful reduced form incorporated into amino acids and other vital compounds. The ability of fixing atmospheric nitrogen by the nitrogenase enzyme complex is present in restricted prokaryotes (diazotrophs). The other reduction pathways are assimilatory nitrate reduction and dissimilatory nitrate reduction both for conversion to ammonia, and denitrification. Denitrification is a respiration in which nitrate or nitrite is reduced as a terminal electron acceptor under low oxygen or anoxic conditions, producing gaseous nitrogen compounds (N2, NO and N2O) to the atmosphere. The two oxidation pathways are nitrification and anaerobic ammonium oxidation (anammox). Nitrification is the oxidation of ammonia (NH3) with oxygen into nitrite followed by the oxidation of nitrite into nitrate. The first step is performed by ammonia-oxidizing microorganisms (e.g., Nitrosomonas and Nitrosococcus) and the second step by nitrite-oxidizing microorganisms (e.g., Nitrobacter). Anammox is a biochemical process of oxidizing ammonium (NH4+) into dinitrogen gas (N2) using nitrite as an electron acceptor. It occurs in the anammoxosome, a membrane bound compartment inside the cytoplasm, of anammox bacteria (e.g., Planctomycetes).

Genes
- AMBAS45_03080: nitrate/sulfonate/bicarbonate ABC transporter periplasmic protein [K15576]
- AMBAS45_03085: putative nitrate ABC transporter permease [K15577]
- AMBAS45_03090: nitrate transport ATP-binding subunits [K15578; EC 7.3.2.4]

Compounds on the reference map, across all species
Oxygen; CO2; Ammonia; L-Glutamate; Formate; L-Glutamine; Nitrite; Carbamoyl phosphate; Hydroxylamine; Nitrate; HCO3-; Formamide; Nitric oxide; Nitrogen; Nitrile; Nitrous oxide; Cyanate; Carbamate; Hydrazine; Nitroalkane

Related pathways
- Arginine biosynthesis; Alanine, aspartate and glutamate metabolism; Cyanoamino acid metabolism; Glyoxylate and dicarboxylate metabolism; Methane metabolism; Other carbon fixation pathways
